ROS detoxification in Rhodococcus erythropolis XP
Subsystem of AGORA2 Rhodococcus erythropolis XP, a genome-scale metabolic model of Rhodococcus erythropolis XP, version 2.01. It holds 3 reactions and 10 genes.

reaction | equation | compartment | EC | gene rule | PMID
Superoxide Dismutase | 2 H+ + 2 superoxide => Hydrogen peroxide + O2 | cytosol | 1.15.1.1 | KEI_RS0101750 or (KEI_RS0112200 or KEI_RS0105430) | -
hydrogen peroxide reductase (thioredoxin) | Hydrogen peroxide + Reduced thioredoxin => 2 H2O + Oxidized thioredoxin | cytosol | 1.11.1.7 | KEI_RS0111250 or KEI_RS0105145 or KEI_RS0125875 or KEI_RS0108755 | -
Hydrogen-Peroxide:Hydrogen-Peroxide Oxidoreductase Ec:1.11.1.6 | 2 Hydrogen peroxide => 2 H2O + O2 | cytosol | 1.11.1.6 | KEI_RS0119065 or KEI_RS0113640 or KEI_RS0109950 | -

Genes: KEI_RS0101750, KEI_RS0112200, KEI_RS0105430, KEI_RS0111250, KEI_RS0105145, KEI_RS0125875, KEI_RS0108755, KEI_RS0119065, KEI_RS0113640, KEI_RS0109950